Reactions with no subsystem in an organism or community that the file does not name (part 1 of 8)
Subsystem of Model Exported from COBRA Toolbox (pwendering/COMMIT), a genome-scale metabolic model of an organism or community that the file does not name. It holds 1736 reactions and 856 genes.

- H2O + P-methylbenzaldehyde + NAD+ -> 2 H+ + NADH + P-toluate in the cytosol. MNXR95031_c, encoded by Soil777|Soil777.peg.3085.
- H+ + NADH + P-toluate + O2 -> Cis-1,2-Dihydroxy-4-methylcyclohexa-3,5-diene-1-carboxylate + NAD+ in the cytosol. MNXR103333_c, encoded by Soil777|Soil777.peg.3051 and Soil777|Soil777.peg.3052.
- Cis-1,2-Dihydroxy-4-methylcyclohexa-3,5-diene-1-carboxylate + NAD+ -> NADH + CO2 + 4-Methylcatechol in the cytosol. MNXR97355_c, no gene assigned.
- Cis-1,2-Dihydroxy-4-methylcyclohexa-3,5-diene-1-carboxylate + NAD(P)+ <-> CO2 + 4-Methylcatechol + NAD(P)H in the cytosol. MNXR114970_c, encoded by Soil777|Soil777.peg.3051.
- 2 H+ + FMN + NAD(P)H -> Reduced FMN + NAD(P)+ in the cytosol. MNXR115881_c, encoded by Soil777|Soil777.peg.354.
- (R)-2,3-Dihydroxy-3-methylbutanoate + NAD(P)+ <-> H+ + (S)-2-Acetolactate + NAD(P)H in the cytosol. MNXR119811_c, encoded by Soil777|Soil777.peg.373.
- H+ + (S)-2-Acetolactate + NADPH -> (R)-2,3-Dihydroxy-3-methylbutanoate + NADP+ in the cytosol. MNXR97523_c_2, encoded by Soil777|Soil777.peg.373.
- (R)-2,3-Dihydroxy-3-methylbutanoate -> H2O + 3-Methyl-2-oxobutanoate in the cytosol. MNXR97358_c, encoded by Soil777|Soil777.peg.376 or Soil777|Soil777.peg.382.
- H2O + Acetyl-CoA + 3-Methyl-2-oxobutanoate -> H+ + CoA + 3-Carboxy-3-hydroxy-4-methylpentanoate in the cytosol. MNXR100879_c, encoded by Soil777|Soil777.peg.2337 or Soil777|Soil777.peg.357.
- 2-Isopropylmaleate + H2O <-> 3-Carboxy-3-hydroxy-4-methylpentanoate in the cytosol. MNXR100826_c, encoded by Soil777|Soil777.peg.333 and Soil777|Soil777.peg.334.
- 3-Carboxy-3-hydroxy-4-methylpentanoate -> 3-Carboxy-2-hydroxy-4-methylpentanoate in the cytosol. MNXR113536_c, encoded by Soil777|Soil777.peg.334 or Soil777|Soil777.peg.333.
- NAD+ + 3-Carboxy-2-hydroxy-4-methylpentanoate -> H+ + NADH + 3-Carboxy-4-methyl-2-oxopentanoate in the cytosol. MNXR100878_c, encoded by Soil777|Soil777.peg.361.
- H+ + 3-Carboxy-4-methyl-2-oxopentanoate -> CO2 + 4-Methyl-2-oxopentanoate in the cytosol. MNXR102180_c, spontaneous (no gene).
- L-Leucine + H2O + NAD+ <-> H+ + NADH + Ammonium + 4-Methyl-2-oxopentanoate in the cytosol. MNXR101096_c, encoded by Soil777|Soil777.peg.857.
- CoA + 4-Methyl-2-oxopentanoate + NAD+ -> NADH + CO2 + Isovaleryl-CoA in the cytosol. MNXR102172_c, encoded by Soil777|Soil777.peg.3712 or (Soil777|Soil777.peg.2893 and Soil777|Soil777.peg.4170).
- CoA + Ferredoxin (oxidized form 4:2) + 4-Methyl-2-oxopentanoate <-> H+ + CO2 + Ferredoxin (reduced form 4:2) + Isovaleryl-CoA in the cytosol. MNXR105214_c, no gene assigned.
- 6 H+ + Ferredoxin (reduced form 4:2) + 4 hydroxybenoyl CoA -> Ferredoxin (oxidized form 4:2) + H2O + Benzoyl-CoA in the cytosol. MNXR95012_c, encoded by Soil777|Soil777.peg.190 and Soil777|Soil777.peg.2903 and Soil777|Soil777.peg.2904.
- Butanal + Ferredoxin (oxidized form 4:2) + H2O <-> 3 H+ + Ferredoxin (reduced form 4:2) + Butyrate (n-C4:0) in the cytosol. MNXR96348_c, no gene assigned.
- H+ + CO2 + Ferredoxin (reduced form 4:2) -> Ferredoxin (oxidized form 4:2) + Formate in the cytosol. MNXR99484_c, encoded by Soil777|Soil777.peg.233.
- Ferredoxin (oxidized form 4:2) + 2 H2 + NADP+ <-> 3 H+ + Ferredoxin (reduced form 4:2) + NADPH in the cytosol. MNXR100760_c, no gene assigned.
- H+ + NADH + Ferredoxin (reduced form 4:2) + 2 NADP+ -> Ferredoxin (oxidized form 4:2) + 2 NADPH + NAD+ in the cytosol. MNXR99648_c, encoded by Soil777|Soil777.peg.1564 and Soil777|Soil777.peg.3237.
- CoA + Ferredoxin (oxidized form 4:2) + Phenylpyruvate <-> H+ + CO2 + Ferredoxin (reduced form 4:2) + Phenylacetyl-CoA in the cytosol. MNXR138532_c, no gene assigned.
- H+ + 2-C-methyl-D-erythritol 2,4-cyclodiphosphate + Ferredoxin (reduced form 4:2) -> Ferredoxin (oxidized form 4:2) + H2O + 1-hydroxy-2-methyl-2-(E)-butenyl 4-diphosphate in the cytosol. MNXR101449_c, encoded by Soil777|Soil777.peg.259.
- H+ + 2 NADH + Ferredoxin (oxidized form 4:2) + 5,10-Methylenetetrahydrofolate <-> Ferredoxin (reduced form 4:2) + 5-Methyltetrahydrofolate + 2 NAD+ in the cytosol. MNXR101754_c, no gene assigned.
- Ferredoxin (reduced form 4:2) + FADH2 + 2 NAD+ <-> 2 NADH + Ferredoxin (oxidized form 4:2) + FAD in the cytosol. MNXR101862_c, encoded by Soil777|Soil777.peg.1640 or Soil777|Soil777.peg.2413.
- CoA + Ferredoxin (oxidized form 4:2) + 3-Methyl-2-oxobutanoate <-> H+ + CO2 + Ferredoxin (reduced form 4:2) + Isobutyryl-CoA in the cytosol. MNXR105215_c, no gene assigned.
- CoA + Ferredoxin (oxidized form 4:2) + (S)-3-Methyl-2-oxopentanoate <-> H+ + CO2 + Ferredoxin (reduced form 4:2) + 2-Methylbutanoyl-CoA in the cytosol. MNXR105216_c, no gene assigned.
- O2 + 2 2-Methylbutanoyl-CoA -> 2 H2O + 2 Trans-2-Methylbut-2-enoyl-CoA in the cytosol. MNXR95309_c, encoded by Soil777|Soil777.peg.1323.
- H2O + Trans-2-Methylbut-2-enoyl-CoA <-> (S)-3-Hydroxy-2-methylbutyryl-CoA in the cytosol. MNXR97894_c, encoded by Soil777|Soil777.peg.2416 or Soil777|Soil777.peg.3550.
- (S)-3-Hydroxy-2-methylbutyryl-CoA + NAD+ <-> H+ + NADH + 2-Methyl-3-acetoacetyl-CoA in the cytosol. MNXR100550_c, no gene assigned.
- CoA + 2-Methyl-3-acetoacetyl-CoA -> Acetyl-CoA + Propanoyl-CoA in the cytosol. MNXR95195_c, encoded by Soil777|Soil777.peg.3045 or Soil777|Soil777.peg.480.
- Dodecanoyl CoA n C120CoA + Acetyl-CoA <-> CoA + 3-Oxotetradecanoyl-CoA in the cytosol. MNXR95202_c, encoded by Soil777|Soil777.peg.480.
- CoA + 3-Oxotetradecanoyl-CoA -> Acetyl-CoA + Dodecanoyl-CoA (n-C12:0CoA) in the cytosol. MNXR95201_c_2, encoded by Soil777|Soil777.peg.2298 or Soil777|Soil777.peg.3826 or Soil777|Soil777.peg.3831.
- CoA + 3-Oxooctadecanoyl-CoA <-> Acetyl-CoA + Palmitoyl-CoA (n-C16:0CoA) in the cytosol. MNXR95204_c, encoded by Soil777|Soil777.peg.2298 or Soil777|Soil777.peg.3470 or Soil777|Soil777.peg.3826 or Soil777|Soil777.peg.3831.
- Acetyl-CoA + ATP + Bicarbonate -> H+ + Malonyl-CoA + ADP + Phosphate in the cytosol. MNXR95219_c, encoded by Soil777|Soil777.peg.1341 or Soil777|Soil777.peg.4262 or (Soil777|Soil777.peg.1341 and Soil777|Soil777.peg.1932) or (Soil777|Soil777.peg.4262 and Soil777|Soil777.peg.4263).
- 3 H+ + Malonyl-CoA + 2 NADPH + Octanoate (n-C8:0) -> CoA + CO2 + Decanoate (n-C10:0) + H2O + 2 NADP+ in the cytosol. MNXR99382_c, encoded by Soil777|Soil777.peg.2677.
- Decanoate (n-C10:0) + ATP + Acyl carrier protein -> Diphosphate + AMP + Decanoyl-ACP (n-C10:0ACP) in the cytosol. MNXR95147_c, encoded by Soil777|Soil777.peg.1077.
- H+ + Malonyl-[acyl-carrier protein] + Decanoyl-ACP (n-C10:0ACP) -> CO2 + 3-Oxododecanoyl-[acyl-carrier protein] + Acyl carrier protein in the cytosol. MNXR94955_c, encoded by Soil777|Soil777.peg.3912.
- H+ + 3-Oxododecanoyl-[acyl-carrier protein] + NADPH <-> (R)-3-Hydroxydodecanoyl-[acyl-carrier protein] + NADP+ in the cytosol. MNXR94942_c, encoded by Soil777|Soil777.peg.2277 or Soil777|Soil777.peg.2397 or Soil777|Soil777.peg.592.
- CoA + (R)-3-Hydroxydodecanoyl-[acyl-carrier protein] <-> (R)-3-Hydroxydodecanoyl-CoA + Acyl carrier protein in the cytosol. MNXR94870_c, no gene assigned.
- H+ + NADPH + 3-Oxododecanoyl-CoA <-> (R)-3-Hydroxydodecanoyl-CoA + NADP+ in the cytosol. MNXR104021_c, no gene assigned.
- CoA + (R)-3-Hydroxytetradecanoyl-[acyl-carrier protein] <-> (R)-3-hydroxytetradecanoyl-coa + Acyl carrier protein in the cytosol. MNXR94872_c, no gene assigned.
- H+ + NADPH + 3-Oxotetradecanoyl-CoA <-> (R)-3-hydroxytetradecanoyl-coa + NADP+ in the cytosol. MNXR104022_c, no gene assigned.
- (R)-3-Hydroxyoctanoyl-[acyl-carrier protein] + CoA <-> (R)-Hydroxyoctanoyl-CoA + Acyl carrier protein in the cytosol. MNXR94875_c, no gene assigned.
- H+ + NADPH + 3-Oxooctanoyl-CoA <-> (R)-Hydroxyoctanoyl-CoA + NADP+ in the cytosol. MNXR104024_c, no gene assigned.
- Tetradecanoate (n-C14:0) + ATP + Acyl carrier protein -> Diphosphate + AMP + Myristoyl-ACP (n-C14:0ACP) in the cytosol. MNXR95138_c, encoded by Soil777|Soil777.peg.1077.
- H+ + Malonyl-[acyl-carrier protein] + Myristoyl-ACP (n-C14:0ACP) -> CO2 + 3-Oxohexadecanoyl-[acyl-carrier protein] + Acyl carrier protein in the cytosol. MNXR94959_c, encoded by Soil777|Soil777.peg.3912.
- H+ + 3-Oxohexadecanoyl-[acyl-carrier protein] + NADPH <-> R-3-hydroxypalmitoyl-[acyl-carrier protein] + NADP+ in the cytosol. MNXR94946_c, encoded by Soil777|Soil777.peg.2277 or Soil777|Soil777.peg.2397 or Soil777|Soil777.peg.592.
- R-3-hydroxypalmitoyl-[acyl-carrier protein] -> H2O + Trans-Hexadec-2-enoyl-[acyl-carrier protein] in the cytosol. MNXR94881_c, no gene assigned.
- H+ + NADH + Trans-Hexadec-2-enoyl-[acyl-carrier protein] -> Palmitoyl-ACP (n-C16:0ACP) + NAD+ in the cytosol. MNXR97855_c, no gene assigned.
- H+ + Malonyl-[acyl-carrier protein] + Palmitoyl-ACP (n-C16:0ACP) -> CO2 + 3-Oxooctadecanoyl-[acyl-carrier protein] + Acyl carrier protein in the cytosol. MNXR94961_c, encoded by Soil777|Soil777.peg.3912.
- H+ + 3-Oxooctadecanoyl-[acyl-carrier protein] + NADPH <-> NADP+ + (R)-3-Hydroxyoctadecanoyl-[acyl-carrier protein] in the cytosol. MNXR94948_c, encoded by Soil777|Soil777.peg.2277 or Soil777|Soil777.peg.2397 or Soil777|Soil777.peg.592.
- (R)-3-Hydroxyoctadecanoyl-[acyl-carrier protein] -> H2O + Trans-octadec-2-enoyl-[acyl-carrier protein] in the cytosol. MNXR94883_c, no gene assigned.
- H+ + NADH + Trans-octadec-2-enoyl-[acyl-carrier protein] -> Octadecanoyl-ACP (n-C18:0ACP) + NAD+ in the cytosol. MNXR97859_c, no gene assigned.
- H+ + Octadecanoyl-ACP (n-C18:0ACP) + Phosphate -> Octadecanoyl-phosphate (n-C18:0) + Acyl carrier protein in the cytosol. MNXR95400_c, no gene assigned.
- Octadecanoyl-phosphate (n-C18:0) + H2O -> 2 H+ + Octadecanoate (n-C18:0) + Phosphate in the cytosol. MNXR95881_c, encoded by Soil777|Soil777.peg.832.
- Octadecanoate (n-C18:0) + ATP + 2-Acyl-sn-glycero-3-phosphoethanolamine (n-C18:0) -> Diphosphate + AMP + Phosphatidylethanolamine (dioctadecanoyl, n-C18:0) in the cytosol. MNXR94762_c, encoded by Soil777|Soil777.peg.1077.
- H2O + Phosphatidylethanolamine (dioctadecanoyl, n-C18:0) -> H+ + Octadecanoate (n-C18:0) + 2-Acyl-sn-glycero-3-phosphoethanolamine (n-C18:0) in the cytosol. MNXR102979_c, no gene assigned.
- 2-Acyl-sn-glycero-3-phosphoglycerol (n-C18:0) + Octadecanoate (n-C18:0) + ATP -> Diphosphate + AMP + Phosphatidylglycerol (dioctadecanoyl, n-C18:0) in the cytosol. MNXR94776_c, encoded by Soil777|Soil777.peg.1077.
- Octadecanoate (n-C18:0) + ATP + Acyl carrier protein -> Diphosphate + AMP + Octadecanoyl-ACP (n-C18:0ACP) in the cytosol. MNXR95145_c, encoded by Soil777|Soil777.peg.1077.
- Octadecanoyl-ACP (n-C18:0ACP) + 1-octadecanoyl-sn-glycerol 3-phosphate -> 1,2-dioctadecanoyl-sn-glycerol 3-phosphate + Acyl carrier protein in the cytosol. MNXR95565_c, no gene assigned.
- H+ + 1,2-dioctadecanoyl-sn-glycerol 3-phosphate + CTP -> Diphosphate + CDP-1,2-dioctadecanoylglycerol in the cytosol. MNXR97160_c, no gene assigned.
- CDP-1,2-dioctadecanoylglycerol + Glycerol 3-phosphate -> H+ + CMP + Phosphatidylglycerophosphate (dioctadecanoyl, n-C18:0) in the cytosol. MNXR102595_c, no gene assigned.
- 1-octadecanoyl-sn-glycerol 3-phosphate + Stearoyl acyl carrier protein <-> 1,2-dioctadecanoyl-sn-glycerol 3-phosphate + Acyl carrier protein in the cytosol. MNXR119824_c, encoded by Soil777|Soil777.peg.330 or Soil777|Soil777.peg.131.
- ATP + Tetradecenoate (n-C14:1) + Acyl carrier protein -> Diphosphate + AMP + Cis-tetradec-7-enoyl-[acyl-carrier protein] (n-C14:1) in the cytosol. MNXR95141_c, encoded by Soil777|Soil777.peg.1077.
- H+ + Cis-tetradec-7-enoyl-[acyl-carrier protein] (n-C14:1) + Malonyl-[acyl-carrier protein] -> CO2 + 3-oxo-cis-palm-9-eoyl-[acyl-carrier protein] + Acyl carrier protein in the cytosol. MNXR94960_c, encoded by Soil777|Soil777.peg.3912.
- H+ + NADPH + 3-oxo-cis-palm-9-eoyl-[acyl-carrier protein] -> NADP+ + (R)-3-hydroxy-cis-palm-9-eoyl-[acyl-carrier protein] in the cytosol. MNXR94947_c, encoded by Soil777|Soil777.peg.2277 or Soil777|Soil777.peg.2397 or Soil777|Soil777.peg.592.
- (R)-3-hydroxy-cis-palm-9-eoyl-[acyl-carrier protein] -> H2O + Trans-3-cis-9-palmitoleoyl-[acyl-carrier protein] in the cytosol. MNXR94882_c, no gene assigned.
- H+ + NADH + Trans-3-cis-9-palmitoleoyl-[acyl-carrier protein] -> NAD+ + Cis-hexadec-9-enoyl-[acyl-carrier protein] (n-C16:1) in the cytosol. MNXR97857_c, no gene assigned.
- H+ + Malonyl-[acyl-carrier protein] + Cis-hexadec-9-enoyl-[acyl-carrier protein] (n-C16:1) -> CO2 + 3-oxo-cis-vacc-11-enoyl-[acyl-carrier protein] + Acyl carrier protein in the cytosol. MNXR94962_c, encoded by Soil777|Soil777.peg.3912.
- H+ + NADPH + 3-oxo-cis-vacc-11-enoyl-[acyl-carrier protein] -> NADP+ + (R)-3-hydroxy-cis-vacc-11-enoyl-[acyl-carrier protein] in the cytosol. MNXR94949_c, encoded by Soil777|Soil777.peg.2277 or Soil777|Soil777.peg.2397 or Soil777|Soil777.peg.592.
- (R)-3-hydroxy-cis-vacc-11-enoyl-[acyl-carrier protein] -> H2O + Trans-3-cis-11-vacceoyl-[acyl-carrier protein] in the cytosol. MNXR94884_c, no gene assigned.
- H+ + NADH + Trans-3-cis-11-vacceoyl-[acyl-carrier protein] -> NAD+ + Cis-octadec-11-enoyl-[acyl-carrier protein] (n-C18:1) in the cytosol. MNXR97861_c, no gene assigned.
- H+ + Cis-octadec-11-enoyl-[acyl-carrier protein] (n-C18:1) + Phosphate -> Octadecanoyl-phosphate (n-C18:1) + Acyl carrier protein in the cytosol. MNXR95401_c, no gene assigned.
- Octadecanoyl-phosphate (n-C18:1) + H2O -> 2 H+ + Octadecenoate (n-C18:1) + Phosphate in the cytosol. MNXR95882_c, encoded by Soil777|Soil777.peg.832.
- ATP + Octadecenoate (n-C18:1) + 2-Acyl-sn-glycero-3-phosphoethanolamine (n-C18:1) -> Diphosphate + AMP + Phosphatidylethanolamine (dioctadec-11-enoyl, n-C18:1) in the cytosol. MNXR94763_c, encoded by Soil777|Soil777.peg.1077.
- ATP + Octadecenoate (n-C18:1) + 2-Acyl-sn-glycero-3-phosphoglycerol (n-C18:1) -> Diphosphate + AMP + Phosphatidylglycerol (dioctadec-11-enoyl, n-C18:1) in the cytosol. MNXR94777_c, encoded by Soil777|Soil777.peg.1077.
- ATP + Octadecenoate (n-C18:1) + Acyl carrier protein -> Diphosphate + AMP + Cis-octadec-11-enoyl-[acyl-carrier protein] (n-C18:1) in the cytosol. MNXR95144_c, encoded by Soil777|Soil777.peg.1077.
- Cis-octadec-11-enoyl-[acyl-carrier protein] (n-C18:1) + 1-octadec-11-enoyl-sn-glycerol 3-phosphate -> 1,2-dioctadec-11-enoyl-sn-glycerol 3-phosphate + Acyl carrier protein in the cytosol. MNXR95567_c, no gene assigned.
- H+ + CTP + 1,2-dioctadec-11-enoyl-sn-glycerol 3-phosphate -> Diphosphate + CDP-1,2-dioctadec-11-enoylglycerol in the cytosol. MNXR97161_c, no gene assigned.
- CDP-1,2-dioctadec-11-enoylglycerol + Glycerol 3-phosphate -> H+ + CMP + Phosphatidylglycerophosphate (dioctadec-11-enoyl, n-C18:1) in the cytosol. MNXR102596_c, no gene assigned.
- Hexadecanoate (n-C16:0) + ATP + Acyl carrier protein -> Diphosphate + AMP + Palmitoyl-ACP (n-C16:0ACP) in the cytosol. MNXR95142_c, encoded by Soil777|Soil777.peg.1077.
- H+ + Palmitoyl-ACP (n-C16:0ACP) + Phosphate -> Hexadecanoyl-phosphate (n-C16:0) + Acyl carrier protein in the cytosol. MNXR95398_c, no gene assigned.
- Hexadecanoyl-phosphate (n-C16:0) + H2O -> 2 H+ + Hexadecanoate (n-C16:0) + Phosphate in the cytosol. MNXR95879_c, encoded by Soil777|Soil777.peg.832.
- Hexadecanoate (n-C16:0) + ATP + 2-Acyl-sn-glycero-3-phosphoethanolamine (n-C16:0) -> Diphosphate + AMP + Phosphatidylethanolamine (dihexadecanoyl, n-C16:0) in the cytosol. MNXR94760_c, encoded by Soil777|Soil777.peg.1077.
- H2O + Phosphatidylethanolamine (dihexadecanoyl, n-C16:0) -> H+ + Hexadecanoate (n-C16:0) + 2-Acyl-sn-glycero-3-phosphoethanolamine (n-C16:0) in the cytosol. MNXR102977_c, no gene assigned.
- Hexadecanoate (n-C16:0) + ATP + 2-Acyl-sn-glycero-3-phosphoglycerol (n-C16:0) -> Diphosphate + AMP + Phosphatidylglycerol (dihexadecanoyl, n-C16:0) in the cytosol. MNXR94774_c, encoded by Soil777|Soil777.peg.1077.
- Hexadecanoate (n-C16:0) + CoA + ATP -> Diphosphate + AMP + Palmitoyl-CoA (n-C16:0CoA) in the cytosol. MNXR99153_c, encoded by Soil777|Soil777.peg.1302 or Soil777|Soil777.peg.143 or Soil777|Soil777.peg.2362 or Soil777|Soil777.peg.2772 or Soil777|Soil777.peg.3065 or Soil777|Soil777.peg.838.
- FAD + Palmitoyl-CoA (n-C16:0CoA) <-> FADH2 + Trans-Hexadec-2-enoyl-CoA in the cytosol. MNXR95301_c, encoded by Soil777|Soil777.peg.1156 or Soil777|Soil777.peg.1354 or Soil777|Soil777.peg.2276 or Soil777|Soil777.peg.3617 or Soil777|Soil777.peg.4152 or Soil777|Soil777.peg.4191 or Soil777|Soil777.peg.4373.
- Hexadecenoyl-CoA (n-C16:1CoA) <-> Trans-Hexadec-2-enoyl-CoA in the cytosol. MNXR96941_c, encoded by Soil777|Soil777.peg.1367 or Soil777|Soil777.peg.2416 or Soil777|Soil777.peg.2630.
- H2O + Trans-Hexadec-2-enoyl-CoA -> (S)-3-Hydroxyhexadecanoyl-CoA in the cytosol. MNXR97892_c, encoded by Soil777|Soil777.peg.2469 or Soil777|Soil777.peg.3471 or Soil777|Soil777.peg.3594 or Soil777|Soil777.peg.2416 or Soil777|Soil777.peg.3071 or Soil777|Soil777.peg.2630 or Soil777|Soil777.peg.3550 or Soil777|Soil777.peg.659 or Soil777|Soil777.peg.2299.
- NAD+ + (S)-3-Hydroxyhexadecanoyl-CoA -> H+ + NADH + 3-Oxohexadecanoyl-CoA in the cytosol. MNXR100548_c_2, encoded by Soil777|Soil777.peg.1739 or Soil777|Soil777.peg.3825.
- CoA + 3-Oxohexadecanoyl-CoA -> Acetyl-CoA + Tetradecanoyl-CoA (n-C14:0CoA) in the cytosol. MNXR95203_c_2, encoded by Soil777|Soil777.peg.2298 or Soil777|Soil777.peg.3826 or Soil777|Soil777.peg.3831.
- Acetyl-CoA + L-Glutamate -> H+ + CoA + N-Acetyl-L-glutamate in the cytosol. MNXR95259_c, encoded by Soil777|Soil777.peg.3900.
- ATP + N-Acetyl-L-glutamate -> N-Acetyl-L-glutamyl 5-phosphate + ADP in the cytosol. MNXR95256_c, encoded by Soil777|Soil777.peg.3901.
- H+ + N-Acetyl-L-glutamyl 5-phosphate + NADPH -> N-Acetyl-L-glutamate 5-semialdehyde + NADP+ + Phosphate in the cytosol. MNXR95530_c, encoded by Soil777|Soil777.peg.3898.
- 2-Oxoglutarate + N2-Acetyl-L-ornithine <-> N-Acetyl-L-glutamate 5-semialdehyde + L-Glutamate in the cytosol. MNXR95388_c, encoded by Soil777|Soil777.peg.1413 or Soil777|Soil777.peg.3902.
- N-Acetyl-L-glutamate 5-semialdehyde + H2O -> L-Glutamate 5-semialdehyde + Acetate in the cytosol. MNXR101860_c, encoded by Soil777|Soil777.peg.4385.
- L-Glutamate 5-semialdehyde -> H+ + 1-Pyrroline-5-carboxylate + H2O in the cytosol. MNXR99897_c, spontaneous (no gene).
- 1-Pyrroline-5-carboxylate + 2 H2O + NAD+ -> H+ + NADH + L-Glutamate in the cytosol. MNXR102301_c, encoded by Soil777|Soil777.peg.642.
- 2-Oxoglutarate + L-Alanine <-> Pyruvate + L-Glutamate in the cytosol. MNXR95698_c, encoded by Soil777|Soil777.peg.1973.
- H+ + 2-Oxobutanoate + Pyruvate -> (S)-2-Aceto-2-hydroxybutanoate + CO2 in the cytosol. MNXR95260_c, no gene assigned.
- H+ + (S)-2-Aceto-2-hydroxybutanoate + NADPH -> (R)-2,3-Dihydroxy-3-methylpentanoate + NADP+ in the cytosol. MNXR100902_c, encoded by Soil777|Soil777.peg.373.
- (R)-2,3-Dihydroxy-3-methylpentanoate -> H2O + (S)-3-Methyl-2-oxopentanoate in the cytosol. MNXR97359_c, encoded by Soil777|Soil777.peg.376.
- CoA + (S)-3-Methyl-2-oxopentanoate + NAD+ -> NADH + CO2 + 2-Methylbutanoyl-CoA in the cytosol. MNXR102174_c, encoded by Soil777|Soil777.peg.3712 or (Soil777|Soil777.peg.2893 and Soil777|Soil777.peg.4170).
- Dihydrolipoamide + 2-Methylbutanoyl-CoA <-> CoA + S 2 Methylbutanoyl dihydrolipoamide E in the cytosol. MNXR135216_c, encoded by Soil777|Soil777.peg.2894 or Soil777|Soil777.peg.2462 or Soil777|Soil777.peg.3537.
- Lipoamide + 2 Methyl 1 hydroxybutyl TPP <-> Thiamine diphosphate + S 2 Methylbutanoyl dihydrolipoamide E in the cytosol. MNXR142264_c, encoded by Soil777|Soil777.peg.4170 and Soil777|Soil777.peg.4170.
- H+ + 2-Oxoglutarate + Thiamine diphosphate -> CO2 + Succinate semialdehyde-thiamin diphosphate anion in the cytosol. MNXR102244_c, encoded by Soil777|Soil777.peg.1550.
- Isochorismate + Succinate semialdehyde-thiamin diphosphate anion -> Pyruvate + Thiamine diphosphate + 2-Succinyl-6-hydroxy-2,4-cyclohexadiene-1-carboxylate in the cytosol. MNXR104371_c, encoded by Soil777|Soil777.peg.1550.
- 2-Succinyl-6-hydroxy-2,4-cyclohexadiene-1-carboxylate -> O-Succinylbenzoate + H2O in the cytosol. MNXR104613_c, encoded by Soil777|Soil777.peg.1549.
- CoA + O-Succinylbenzoate + ATP -> Diphosphate + O-Succinylbenzoyl-CoA + AMP in the cytosol. MNXR104612_c, encoded by Soil777|Soil777.peg.1548 or Soil777|Soil777.peg.4258.
- 4 H+ + O-Succinylbenzoyl-CoA + CoA <-> Benzoyl-CoA + Succinyl-CoA in the cytosol. MNXR96324_c, encoded by Soil777|Soil777.peg.3584.
- 4 H+ + Benzoate + Succinyl-CoA <-> Benzoyl-CoA + Succinate in the cytosol. MNXR104614_c, encoded by Soil777|Soil777.peg.3840.
- Benzylsuccinate + Succinyl-CoA <-> Succinate + Benzylsuccinyl-CoA in the cytosol. MNXR138153_c, encoded by Soil777|Soil777.peg.1933.
- 4-Hydroxybenzoate + Succinyl-CoA <-> Succinate + 4 hydroxybenoyl CoA in the cytosol. MNXR104615_c, encoded by Soil777|Soil777.peg.3840.
- CoA + Succinate + ATP <-> ADP + Phosphate + Succinyl-CoA in the cytosol. MNXR104635_c, encoded by Soil777|Soil777.peg.195 or (Soil777|Soil777.peg.1252 and Soil777|Soil777.peg.1253).
- 3-Oxoadipate + Succinyl-CoA -> 3-Oxoadipyl-CoA + Succinate in the cytosol. MNXR94940_c, no gene assigned.
- CoA + 3-Oxoadipyl-CoA -> Acetyl-CoA + Succinyl-CoA in the cytosol. MNXR94967_c, encoded by Soil777|Soil777.peg.2298 or Soil777|Soil777.peg.3045.
- Acetyl-CoA + Acyl carrier protein <-> CoA + Acetyl-ACP in the cytosol. MNXR95376_c, encoded by Soil777|Soil777.peg.1419 or Soil777|Soil777.peg.3912 or Soil777|Soil777.peg.3913.
- H+ + Acetyl-ACP + Malonyl-[acyl-carrier protein] -> Acetoacetyl-ACP + CO2 + Acyl carrier protein in the cytosol. MNXR100912_c, encoded by Soil777|Soil777.peg.3912 or (Soil777|Soil777.peg.1419 and Soil777|Soil777.peg.3912).
- H+ + Acetoacetyl-ACP + NADPH <-> NADP+ + (3R)-3-Hydroxyacyl-[acyl-carrier protein] in the cytosol. MNXR94950_c, encoded by Soil777|Soil777.peg.2277 or Soil777|Soil777.peg.2397 or Soil777|Soil777.peg.592.
- (3R)-3-Hydroxyacyl-[acyl-carrier protein] -> H2O + But-2-enoyl-[acyl-carrier protein] in the cytosol. MNXR94885_c, no gene assigned.
- H+ + NADH + But-2-enoyl-[acyl-carrier protein] -> NAD+ + Butyryl-ACP (n-C4:0ACP) in the cytosol. MNXR97863_c, no gene assigned.
- H+ + Malonyl-[acyl-carrier protein] + Butyryl-ACP (n-C4:0ACP) -> CO2 + 3-Oxohexanoyl-[acyl-carrier protein] + Acyl carrier protein in the cytosol. MNXR94963_c, encoded by Soil777|Soil777.peg.3912.
- H+ + 3-Oxohexanoyl-[acyl-carrier protein] + NADPH <-> (R)-3-Hydroxyhexanoyl-[acyl-carrier protein] + NADP+ in the cytosol. MNXR94952_c, encoded by Soil777|Soil777.peg.2277 or Soil777|Soil777.peg.2397 or Soil777|Soil777.peg.592.
- (R)-3-Hydroxyhexanoyl-[acyl-carrier protein] -> H2O + Trans-Hex-2-enoyl-[acyl-carrier protein] in the cytosol. MNXR94887_c, no gene assigned.
- H+ + NADH + Trans-Hex-2-enoyl-[acyl-carrier protein] -> NAD+ + Hexanoyl-ACP (n-C6:0ACP) in the cytosol. MNXR97865_c, no gene assigned.
- H+ + Malonyl-[acyl-carrier protein] + Hexanoyl-ACP (n-C6:0ACP) -> CO2 + 3-Oxooctanoyl-[acyl-carrier protein] + Acyl carrier protein in the cytosol. MNXR94964_c, encoded by Soil777|Soil777.peg.3912.
- H+ + 3-Oxooctanoyl-[acyl-carrier protein] + NADPH -> (R)-3-Hydroxyoctanoyl-[acyl-carrier protein] + NADP+ in the cytosol. MNXR94953_c, encoded by Soil777|Soil777.peg.592.
- ATP + Acyl carrier protein + Hexadecenoate (n-C16:1) -> Diphosphate + AMP + Cis-hexadec-9-enoyl-[acyl-carrier protein] (n-C16:1) in the cytosol. MNXR95143_c, encoded by Soil777|Soil777.peg.1077.
- H+ + Cis-hexadec-9-enoyl-[acyl-carrier protein] (n-C16:1) + Phosphate -> Hexadecanoyl-phosphate (n-C16:1) + Acyl carrier protein in the cytosol. MNXR95399_c, no gene assigned.
- Hexadecanoyl-phosphate (n-C16:1) + H2O -> 2 H+ + Phosphate + Hexadecenoate (n-C16:1) in the cytosol. MNXR95880_c, encoded by Soil777|Soil777.peg.832.
- ATP + 2-Acyl-sn-glycero-3-phosphoethanolamine (n-C16:1) + Hexadecenoate (n-C16:1) -> Diphosphate + AMP + Phosphatidylethanolamine (dihexadec-9enoyl, n-C16:1) in the cytosol. MNXR94761_c, encoded by Soil777|Soil777.peg.1077.
- ATP + 2-Acyl-sn-glycero-3-phosphoglycerol (n-C16:1) + Hexadecenoate (n-C16:1) -> Diphosphate + AMP + Phosphatidylglycerol (dihexadec-9-enoyl, n-C16:1) in the cytosol. MNXR94775_c, encoded by Soil777|Soil777.peg.1077.
- CoA + ATP + Hexadecenoate (n-C16:1) -> Diphosphate + AMP + Hexadecenoyl-CoA (n-C16:1CoA) in the cytosol. MNXR99156_c, encoded by Soil777|Soil777.peg.1302 or Soil777|Soil777.peg.2772 or Soil777|Soil777.peg.3065 or Soil777|Soil777.peg.838.
- H2O + Hexadecenoyl-CoA (n-C16:1CoA) -> H+ + CoA + Hexadecenoate (n-C16:1) in the cytosol. MNXR99132_c, encoded by Soil777|Soil777.peg.1369 or Soil777|Soil777.peg.3828.
- 8 CoA + 7 H2O + ATP + 6 FAD + 7 NAD+ + Hexadecenoate (n-C16:1) -> 7 H+ + 7 NADH + Diphosphate + AMP + 8 Acetyl-CoA + 6 FADH2 in the cytosol. MNXR99247_c, encoded by Soil777|Soil777.peg.2454 and Soil777|Soil777.peg.2469 and Soil777|Soil777.peg.3470 and Soil777|Soil777.peg.3471.
- H2O + Acetyl-CoA + Oxaloacetate -> H+ + CoA + Citrate in the cytosol. MNXR96920_c, encoded by Soil777|Soil777.peg.1163 or Soil777|Soil777.peg.1667.
- Citrate <-> Isocitrate in the cytosol. MNXR95384_c, encoded by Soil777|Soil777.peg.3805.
- NAD+ + Isocitrate <-> NADH + CO2 + 2-Oxoglutarate in the cytosol. MNXR100782_c, no gene assigned.
- 4-Aminobutanoate + 2-Oxoglutarate -> Succinic semialdehyde + L-Glutamate in the cytosol. MNXR95186_c, encoded by Soil777|Soil777.peg.1401 or Soil777|Soil777.peg.1413.
- Succinic semialdehyde + Isochorismate -> Pyruvate + 2-Succinyl-6-hydroxy-2,4-cyclohexadiene-1-carboxylate in the cytosol. MNXR104370_c, encoded by Soil777|Soil777.peg.1550.
- H+ + 2 Pyruvate -> (S)-2-Acetolactate + CO2 in the cytosol. MNXR95271_c, encoded by Soil777|Soil777.peg.374 or (Soil777|Soil777.peg.2537 and Soil777|Soil777.peg.374) or (Soil777|Soil777.peg.374 and Soil777|Soil777.peg.375).
- (S)-2-Acetolactate + Thiamine diphosphate <-> 2 2 Hydroxyethyl ThPP + Pyruvate in the cytosol. MNXR95883_c, encoded by Soil777|Soil777.peg.375 or Soil777|Soil777.peg.374.
- Lipoamide + 2 Hydroxyethyl ThPP <-> Thiamine diphosphate + S-Acetyldihydrolipoamide in the cytosol. MNXR102429_c, encoded by Soil777|Soil777.peg.3918 or (Soil777|Soil777.peg.3536 and Soil777|Soil777.peg.3535).
- Lipoamide + 2 Methyl 1 hydroxypropyl TPP <-> Thiamine diphosphate + S 2 Methylpropionyl dihydrolipoamide in the cytosol. MNXR142260_c, encoded by Soil777|Soil777.peg.4170 and Soil777|Soil777.peg.4170.
- Lipoamide + 3 Carboxy 1 hydroxypropyl ThPP <-> Thiamine diphosphate + S Succinyldihydrolipoamide in the cytosol. MNXR105357_c, encoded by Soil777|Soil777.peg.2520.
- H+ + Thiamine diphosphate + (S)-3-Methyl-2-oxopentanoate -> CO2 + 2 Methyl 1 hydroxybutyl TPP in the cytosol. MNXR142263_c, encoded by Soil777|Soil777.peg.4170 and Soil777|Soil777.peg.4170.
- Lipoamide + 3 Methyl 1 hydroxybutyl TPP <-> S 3 Methylbutanoyl dihydrolipoamide E + Thiamine diphosphate in the cytosol. MNXR142262_c, encoded by Soil777|Soil777.peg.4170 and Soil777|Soil777.peg.4170.
- Dihydrolipoamide + Isovaleryl-CoA <-> CoA + S 3 Methylbutanoyl dihydrolipoamide E in the cytosol. MNXR142209_c, encoded by Soil777|Soil777.peg.2462 or Soil777|Soil777.peg.2894 or Soil777|Soil777.peg.3537.
- 4-Methyl-2-oxopentanoate + Enzyme N6-(lipoyl)lysine <-> CO2 + S 3 Methylbutanoyl dihydrolipoamide E in the cytosol. MNXR107132_c, encoded by Soil777|Soil777.peg.3535 or Soil777|Soil777.peg.4170 or Soil777|Soil777.peg.3536.
- Isovaleryl-CoA + Enzyme N6-(dihydrolipoyl)lysine <-> CoA + S 3 Methylbutanoyl dihydrolipoamide E in the cytosol. MNXR108654_c, encoded by Soil777|Soil777.peg.2894.
- H+ + Pyruvate + Thiamine diphosphate -> CO2 + 2 Hydroxyethyl ThPP in the cytosol. MNXR102428_c, encoded by (Soil777|Soil777.peg.375 and Soil777|Soil777.peg.374) or Soil777|Soil777.peg.3918 or (Soil777|Soil777.peg.3536 and Soil777|Soil777.peg.3535).
- Thiamine diphosphate + ALCTT <-> 2 Hydroxyethyl ThPP + Pyruvate in the cytosol. MNXR107912_c, encoded by Soil777|Soil777.peg.375 and Soil777|Soil777.peg.374.
- 2-Oxobutanoate + 2 Hydroxyethyl ThPP <-> 2 Aceto 2 hydroxybutanoate + Thiamine diphosphate in the cytosol. MNXR134462_c, encoded by Soil777|Soil777.peg.375 and Soil777|Soil777.peg.374.
- 2 Aceto 2 hydroxybutanoate <-> R 3 Hydroxy 3 methyl 2 oxopentanoate in the cytosol. MNXR134507_c, encoded by Soil777|Soil777.peg.373.
- 2 3 Dihydroxy 3 methylvalerate + NADP+ <-> H+ + R 3 Hydroxy 3 methyl 2 oxopentanoate + NADPH in the cytosol. MNXR134506_c, encoded by Soil777|Soil777.peg.373.
- (S)-2-Aceto-2-hydroxybutanoate <-> R 3 Hydroxy 3 methyl 2 oxopentanoate in the cytosol. MNXR100903_c, encoded by Soil777|Soil777.peg.373.
- (R)-2,3-Dihydroxy-3-methylpentanoate + NADP+ <-> H+ + R 3 Hydroxy 3 methyl 2 oxopentanoate + NADPH in the cytosol. MNXR100905_c, encoded by Soil777|Soil777.peg.373.
- H+ + 3-Methyl-2-oxobutanoate + Thiamine diphosphate -> CO2 + 2 Methyl 1 hydroxypropyl TPP in the cytosol. MNXR142259_c, encoded by Soil777|Soil777.peg.4170 and Soil777|Soil777.peg.4170.
- H+ + Thiamine diphosphate + 4-Methyl-2-oxopentanoate -> CO2 + 3 Methyl 1 hydroxybutyl TPP in the cytosol. MNXR142261_c, encoded by Soil777|Soil777.peg.4170 and Soil777|Soil777.peg.4170.
- H+ + 2-Oxoglutarate + Thiamine diphosphate -> CO2 + 3 Carboxy 1 hydroxypropyl ThPP in the cytosol. MNXR105310_c, encoded by Soil777|Soil777.peg.2520.
- H2O + Thiamine diphosphate <-> H+ + Thiamin monophosphate + Phosphate in the cytosol. MNXR104756_c, encoded by Soil777|Soil777.peg.2548.
- ATP + Thiamin monophosphate -> Thiamine diphosphate + ADP in the cytosol. MNXR104907_c, encoded by Soil777|Soil777.peg.324.
- 2-Oxobutanoate + 2 2 Hydroxyethyl ThPP <-> (S)-2-Aceto-2-hydroxybutanoate + Thiamine diphosphate in the cytosol. MNXR95215_c, encoded by Soil777|Soil777.peg.375 or Soil777|Soil777.peg.374.
- H+ + (S)-2-Aceto-2-hydroxybutanoate + NAD(P)H -> (R)-2,3-Dihydroxy-3-methylpentanoate + NAD(P)+ in the cytosol. MNXR119812_c, encoded by Soil777|Soil777.peg.373.
- (R)-2,3-Dihydroxy-3-methylpentanoate -> H2O + R 2 Oxo 3 methylpentanoate in the cytosol. MNXR97360_c, no gene assigned.
- H2O + L-Isoleucine + NAD+ <-> H+ + NADH + Ammonium + R 2 Oxo 3 methylpentanoate in the cytosol. MNXR100816_c, encoded by Soil777|Soil777.peg.857.
- CoA + Malonate semialdehyde + NAD(P)+ -> CO2 + Acetyl-CoA + NAD(P)H in the cytosol. MNXR123086_c, encoded by Soil777|Soil777.peg.1412 or Soil777|Soil777.peg.3637.
- H+ + Dihydroxyacetone phosphate + NAD(P)H -> Glycerol 3-phosphate + NAD(P)+ in the cytosol. MNXR115935_c, encoded by Soil777|Soil777.peg.329.
- L-RHAMNOFURANOSE + NAD(P)+ -> H+ + L-rhamnono-1,4-lactone + NAD(P)H in the cytosol. MNXR117383_c, encoded by Soil777|Soil777.peg.2684.
- H+ + Sulfur + NAD(P)H -> NAD(P)+ + hydrogen sulfide in the cytosol. MNXR118754_c, encoded by Soil777|Soil777.peg.1144.
- O-Acetyl-L-serine + hydrogen sulfide <-> H+ + Acetate + L-Cysteine in the cytosol. MNXR97007_c, encoded by Soil777|Soil777.peg.4060 or Soil777|Soil777.peg.738.
- Acetate + ATP <-> Acetyl phosphate + ADP in the cytosol. MNXR95269_c, encoded by Soil777|Soil777.peg.2580.
- Acetyl-CoA + Phosphate <-> CoA + Acetyl phosphate in the cytosol. MNXR103319_c, encoded by Soil777|Soil777.peg.2579.
- H2O + Acetyl phosphate -> H+ + Acetate + Phosphate in the cytosol. MNXR95427_c, encoded by Soil777|Soil777.peg.832.
- CoA + Acetate + ATP -> Diphosphate + AMP + Acetyl-CoA in the cytosol. MNXR95413_c, encoded by Soil777|Soil777.peg.2237.
- 8 H+ + Acetyl-CoA + 3 Malonyl-CoA + 6 NADPH -> 4 CoA + 3 CO2 + 2 H2O + 6 NADP+ + Octanoate (n-C8:0) in the cytosol. MNXR99416_c, encoded by Soil777|Soil777.peg.2677.
- ATP + Octanoate (n-C8:0) + Acyl carrier protein -> Diphosphate + AMP + Octanoyl-ACP (n-C8:0ACP) in the cytosol. MNXR95148_c, encoded by Soil777|Soil777.peg.1077.
- H+ + Malonyl-[acyl-carrier protein] + Octanoyl-ACP (n-C8:0ACP) -> CO2 + 3-Oxodecanoyl-[acyl-carrier protein] + Acyl carrier protein in the cytosol. MNXR94954_c, encoded by Soil777|Soil777.peg.3912.
- H+ + 3-Oxodecanoyl-[acyl-carrier protein] + NADPH -> NADP+ + (R)-3-Hydroxydecanoyl-[acyl-carrier protein] in the cytosol. MNXR94941_c, encoded by Soil777|Soil777.peg.592.
- (R)-3-Hydroxydecanoyl-[acyl-carrier protein] -> H2O + Trans-Dec-2-enoyl-[acyl-carrier protein] in the cytosol. MNXR94876_c, no gene assigned.
- Trans-Dec-2-enoyl-[acyl-carrier protein] <-> Cis-dec-3-enoyl-[acyl-carrier protein] (n-C10:1) in the cytosol. MNXR104659_c, no gene assigned.
- H+ + Malonyl-[acyl-carrier protein] + Cis-dec-3-enoyl-[acyl-carrier protein] (n-C10:1) -> CO2 + 3-oxo-cis-dodec-5-enoyl-[acyl-carrier protein] + Acyl carrier protein in the cytosol. MNXR94956_c, encoded by Soil777|Soil777.peg.3912.
- H+ + NADPH + 3-oxo-cis-dodec-5-enoyl-[acyl-carrier protein] -> NADP+ + (R)-3-hydroxy-cis-dodec-5-enoyl-[acyl-carrier protein] in the cytosol. MNXR94943_c, encoded by Soil777|Soil777.peg.2277 or Soil777|Soil777.peg.2397 or Soil777|Soil777.peg.592.
- (R)-3-hydroxy-cis-dodec-5-enoyl-[acyl-carrier protein] -> H2O + Trans-3-cis-5-dodecenoyl-[acyl-carrier protein] in the cytosol. MNXR94878_c, no gene assigned.
- H+ + NADH + Trans-3-cis-5-dodecenoyl-[acyl-carrier protein] -> Cis-dodec-5-enoyl-[acyl-carrier protein] (n-C12:1) + NAD+ in the cytosol. MNXR97849_c, no gene assigned.
- H+ + Cis-dodec-5-enoyl-[acyl-carrier protein] (n-C12:1) + Malonyl-[acyl-carrier protein] -> CO2 + 3-oxo-cis-myristol-7-eoyl-[acyl-carrier protein] + Acyl carrier protein in the cytosol. MNXR94958_c, encoded by Soil777|Soil777.peg.3912.
- H+ + NADPH + 3-oxo-cis-myristol-7-eoyl-[acyl-carrier protein] -> NADP+ + (R)-3-hydroxy-cis-myristol-7-eoyl-[acyl-carrier protein] in the cytosol. MNXR94945_c, encoded by Soil777|Soil777.peg.2277 or Soil777|Soil777.peg.2397 or Soil777|Soil777.peg.592.
- (R)-3-hydroxy-cis-myristol-7-eoyl-[acyl-carrier protein] -> H2O + Trans-3-cis-7-myristoleoyl-[acyl-carrier protein] in the cytosol. MNXR94880_c, no gene assigned.
- H+ + NADH + Trans-3-cis-7-myristoleoyl-[acyl-carrier protein] -> Cis-tetradec-7-enoyl-[acyl-carrier protein] (n-C14:1) + NAD+ in the cytosol. MNXR97853_c, no gene assigned.
- H+ + Cis-tetradec-7-enoyl-[acyl-carrier protein] (n-C14:1) + Phosphate -> Tetradecanoyl-phosphate (n-C14:1) + Acyl carrier protein in the cytosol. MNXR95397_c, no gene assigned.
- Tetradecanoyl-phosphate (n-C14:1) + H2O -> 2 H+ + Tetradecenoate (n-C14:1) + Phosphate in the cytosol. MNXR95878_c, encoded by Soil777|Soil777.peg.832.
- ATP + 2-Acyl-sn-glycero-3-phosphoethanolamine (n-C14:1) + Tetradecenoate (n-C14:1) -> Diphosphate + AMP + Phosphatidylethanolamine (ditetradec-7-enoyl, n-C14:1) in the cytosol. MNXR94759_c, encoded by Soil777|Soil777.peg.1077.
- ATP + 2-Acyl-sn-glycero-3-phosphoglycerol (n-C14:1) + Tetradecenoate (n-C14:1) -> Diphosphate + AMP + Phosphatidylglycerol (ditetradec-7-enoyl, n-C14:1) in the cytosol. MNXR94773_c, encoded by Soil777|Soil777.peg.1077.
- Dodecanoate (n-C12:0) + ATP + Acyl carrier protein -> Diphosphate + AMP + Dodecanoyl-ACP (n-C12:0ACP) in the cytosol. MNXR95146_c, encoded by Soil777|Soil777.peg.1077.
- H+ + Malonyl-[acyl-carrier protein] + Dodecanoyl-ACP (n-C12:0ACP) -> CO2 + 3-Oxotetradecanoyl-[acyl-carrier protein] + Acyl carrier protein in the cytosol. MNXR94957_c, encoded by Soil777|Soil777.peg.3912.
- H+ + 3-Oxotetradecanoyl-[acyl-carrier protein] + NADPH -> NADP+ + (R)-3-Hydroxytetradecanoyl-[acyl-carrier protein] in the cytosol. MNXR94944_c, encoded by Soil777|Soil777.peg.592.
- Malonyl-CoA + Acyl carrier protein <-> CoA + Malonyl-[acyl-carrier protein] in the cytosol. MNXR101421_c, encoded by Soil777|Soil777.peg.3913 or Soil777|Soil777.peg.3915.
- 11 H+ + Acetoacetyl-ACP + 3 Malonyl-[acyl-carrier protein] + 8 NADPH -> 3 CO2 + 4 H2O + 8 NADP+ + 3 Acyl carrier protein + Decanoyl-ACP (n-C10:0ACP) in the cytosol. MNXR96373_c, encoded by Soil777|Soil777.peg.2684 or Soil777|Soil777.peg.4264.
- 3 H+ + Malonyl-[acyl-carrier protein] + 2 NADPH + Decanoyl-ACP (n-C10:0ACP) -> CO2 + H2O + 2 NADP+ + Dodecanoyl-ACP (n-C12:0ACP) + Acyl carrier protein in the cytosol. MNXR99388_c, encoded by Soil777|Soil777.peg.2684 or Soil777|Soil777.peg.4264.
- H+ + Dodecanoyl-ACP (n-C12:0ACP) + Phosphate -> Dodecanoly-phosphate (n-C12:0) + Acyl carrier protein in the cytosol. MNXR95395_c, no gene assigned.
- Dodecanoly-phosphate (n-C12:0) + H2O -> 2 H+ + Dodecanoate (n-C12:0) + Phosphate in the cytosol. MNXR95876_c, encoded by Soil777|Soil777.peg.832.
- Dodecanoate (n-C12:0) + ATP + 2-Acyl-sn-glycero-3-phosphoethanolamine (n-C12:0) -> Diphosphate + AMP + Phosphatidylethanolamine (didodecanoyl, n-C12:0) in the cytosol. MNXR94757_c, encoded by Soil777|Soil777.peg.1077.
- Dodecanoate (n-C12:0) + ATP + 2-Acyl-sn-glycero-3-phosphoglycerol (n-C12:0) -> Diphosphate + AMP + Phosphatidylglycerol (didodecanoyl, n-C12:0) in the cytosol. MNXR94771_c, encoded by Soil777|Soil777.peg.1077.
- 3 H+ + Dodecanoate (n-C12:0) + Malonyl-CoA + 2 NADPH -> CoA + CO2 + Tetradecanoate (n-C14:0) + H2O + 2 NADP+ in the cytosol. MNXR99390_c, encoded by Soil777|Soil777.peg.2677 or Soil777|Soil777.peg.3914.